Anaplerotic Reactions in an organism or community that the file does not name
Subsystem of Sacccaromyces (27410/group-assignment-2021-Group-69420-lycopene-production-in-S.cerevisiae), a genome-scale metabolic model of an organism or community that the file does not name. It holds 5 reactions and 6 genes.
The model file names no subsystems; reactions are grouped by the subsystem or pathway that their identifiers have in BiGG, VMH, KEGG or MetaCyc, so a group may be only a fragment of its pathway.

1. Isocitrate lyase (ICL), EC 4.1.3.1
   Isocitrate -> Glyoxylate + Succinate  (cytosol)
   Genes: NP_010987.3

2. Malate synthase (MALS), EC 2.3.3.9
   Acetyl-CoA + Glyoxylate + H2O -> CoA + H+ + L-Malate  (cytosol)
   Genes: NP_012297.3 or NP_014282.1

3. Inorganic diphosphatase (PPA), EC 3.6.1.1
   H2O + Diphosphate -> H+ + 2 Phosphate  (cytosol)
   Genes: NP_009565.1 or NP_009652.2

4. Inorganic triphosphatase (PPA2), EC 3.6.1.25
   H2O + Inorganic triphosphate -> H+ + Phosphate + Diphosphate  (cytosol)
   Genes: NP_009652.2

5. Phosphoenolpyruvate carboxykinase (PPCK), EC 4.1.1.49
   ATP + Oxaloacetate -> ADP + CO2 + Phosphoenolpyruvate  (cytosol)
   Genes: NP_013023.3